Lipid Metabolism in an organism or community that the file does not name
Subsystem of P1_B11 (Mvgnu/glyclact), a genome-scale metabolic model of an organism or community that the file does not name. It holds 8 reactions and 2 genes.
The model file names no subsystems; reactions are grouped by the subsystem or pathway that their identifiers have in BiGG, VMH, KEGG or MetaCyc, so a group may be only a fragment of its pathway.

reaction | equation | compartment | EC | gene rule | PMID
2-methylpropanoyl-CoA enzyme N6-dihydrolipoyllysine | Dihydrolipoamide + Isobutyryl-CoA <=> S-(2-Methylpropanoyl)-dihydrolipoamide + CoA + H+ | cytosol | - | - | -
BKDA2 | 3-Methyl-2-oxobutanoate + Lipoamide => S-(2-Methylpropanoyl)-dihydrolipoamide + CO2 | cytosol | - | - | -
Glycerophosphodiester phosphodiesterase (Glycerophosphocholine) | Sn-Glycero-3-phosphocholine + H2O => Choline + Glycerol 3-phosphate + H+ | extracellular space | - | MHIAMECG_03439 | -
Glycerophosphodiester phosphodiesterase (Glycerophosphoethanolamine) | Glycerophosphoglycerol + H2O => Glycerol 3-phosphate + Glycerol + H+ | extracellular space | - | MHIAMECG_03439 | -
Glycerophosphodiester phosphodiesterase (Glycerophosphoserine) | Glycerophosphoserine + H2O => Glycerol 3-phosphate + H+ + L-Serine | extracellular space | - | MHIAMECG_03439 | -
Glycerophosphodiester phosphodiesterase (Glycerophosphoglycerol) | Glycerophosphoglycerol [extracellular space] + H2O [cytosol] => Glycerol 3-phosphate [cytosol] + Glycerol [cytosol] + H+ [cytosol] | several | - | MHIAMECG_03439 | -
NAD diphosphatase, peroxisomal | H2O + NAD+ <=> AMP + NMN + 2 H+ | cytosol | - | MHIAMECG_02099 | -
Boundary reactions, extracellular space, both ways: D-Glucarate.

Genes: MHIAMECG_03439, MHIAMECG_02099